Pathway: Naphthalene degradation - Bordetella sp. J329
KEGG pathway boj00626
Organism: Bordetella sp. J329 (Prokaryotes > Bacteria > Betaproteobacteria > Bordetella)
Genes are placed on KEGG's reference pathway by orthology. The organism may not use every step.
Class: Metabolism > Xenobiotics biodegradation and metabolism

Reactions:
- 1-Hydroxymethylnaphthalene => 1-Naphthaldehyde. 1-Hydroxymethylnaphthalene + NAD+ <=> 1-Naphthaldehyde + NADH + H+ (R06917, EC 1.1.1.1). Catalysed by S-(hydroxymethyl)glutathione dehydrogenase / alcohol dehydrogenase: CBF45_01815; alcohol dehydrogenase, propanol-preferring: CBF45_05425.
- (2-Naphthyl)methanol => 2-Naphthaldehyde. (2-Naphthyl)methanol + NAD+ <=> 2-Naphthaldehyde + NADH + H+ (R06927, EC 1.1.1.1). Catalysed by S-(hydroxymethyl)glutathione dehydrogenase / alcohol dehydrogenase: CBF45_01815; alcohol dehydrogenase, propanol-preferring: CBF45_05425.
